MAGs_co_1366 (ParkinsonLab/ChickenGIT_modeling): methylerythritol phosphate pathway I
Organism: an organism or community that the file does not name
7 reactions and 3 genes.

reaction | equation | compartment | EC | gene rule | PMID
rxn03909_c0: 1-Deoxy-D-xylulose-5-phosphate pyruvate-lyase (carboxylating) | H+ + Pyruvate + Glyceraldehyde3-phosphate → CO2 + 1-deoxy-D-xylulose5-phosphate | cytosol | 2.2.1.7, 4.1.3.37 | MAGs_co_1366_fna139_1220_2953 | -
rxn05293_c0: 2C-methyl-D-erythritol 2,4 cyclodiphosphate dehydratase | H+ + NADH + 2-C-methyl-D-erythritol2-4-cyclodiphosphate → H2O + NAD + 1-Hydroxy-2-methyl-2-butenyl 4-diphosphate | cytosol | 1.17.7.3 | MAGs_co_1366_fna101_2478_3521 | -
rxn04113_c0: isopentenyl-diphosphate:NAD(P)+ oxidoreductase | H+ + NADPH + 1-Hydroxy-2-methyl-2-butenyl 4-diphosphate → H2O + NADP + Isopentenyldiphosphate | cytosol | 1.17.7.4, 1.17.1.2 | MAGs_co_1366_fna61_6367_5447 | -
rxn04996_c0: dimethyallyl diphosphate:NADP+ oxidoreductase | H+ + NADPH + 1-Hydroxy-2-methyl-2-butenyl 4-diphosphate → H2O + NADP + DMAPP | cytosol | 1.17.7.4, 1.17.1.2 | MAGs_co_1366_fna61_6367_5447 | -
rxn08352_c0: 1-hydroxy-2-methyl-2-(E)-butenyl 4-diphosphate reductase (dmpp) | H2O + NAD + DMAPP → H+ + NADH + 1-Hydroxy-2-methyl-2-butenyl 4-diphosphate | cytosol | 1.17.7.4, 1.17.1.2 | MAGs_co_1366_fna61_6367_5447 | -
rxn08756_c0: isopentenyl-diphosphate:NAD+ oxidoreductase | H+ + NADH + 1-Hydroxy-2-methyl-2-butenyl 4-diphosphate → H2O + NAD + Isopentenyldiphosphate | cytosol | 1.17.7.4, 1.17.1.2 | MAGs_co_1366_fna61_6367_5447 | -
rxn26477_c0: (E)-4-hydroxy-3-methylbut-2-enyl-diphosphate synthase | 2 H+ + 2-C-methyl-D-erythritol2-4-cyclodiphosphate + 2 Reducedferredoxin → H2O + 1-Hydroxy-2-methyl-2-butenyl 4-diphosphate + 2 Oxidizedferredoxin | cytosol | 1.17.7.3 | MAGs_co_1366_fna101_2478_3521 | -

Genes: MAGs_co_1366_fna139_1220_2953, MAGs_co_1366_fna61_6367_5447, MAGs_co_1366_fna101_2478_3521